One subsystem of Genome-scale model of Yarrowia lipolytica W29 (Wheeldon-Lab/iyali26_gem), a genome-scale metabolic model of Yarrowia lipolytica: 15 reactions and 14 genes.

1. L-tryptophan:oxygen 2,3-oxidoreductase (decyclizing), EC 1.13.11.52
   oxygen + L-tryptophan => N-formyl-L-kynurenine  (cytoplasm)
   Genes: YALI1_F33861g [YALI1F33861g]

2. N-formyl-L-kynurenine amidohydrolase, EC 3.5.1.9
   H2O + N-formyl-L-kynurenine => H+_p+1 + formate + L-kynurenine  (cytoplasm)
   Genes: YALI1_E34072g [YALI1E34072g]

3. kynurenine 3-monooxygenase, EC 1.14.13.9
   H+_p+1 + NADPH + oxygen + L-kynurenine => H2O + NADP(+) + 3-hydroxy-L-kynurenine  (cytoplasm)
   Genes: YALI1_D12493g [YALI1D12493g]

4. 3-hydroxy-L-kynurenine hydrolase, EC 3.7.1.3
   H2O + 3-hydroxy-L-kynurenine => 3-hydroxyanthranilate + L-alanine  (cytoplasm)
   Genes: YALI1_B29867g [YALI1B29867g]

5. 3-hydroxyanthranilate 3,4-dioxygenase, EC 1.13.11.6
   oxygen + 3-hydroxyanthranilate => H+_p+1 + 2-amino-3-carboxymuconate-6-semialdehyde  (cytoplasm)
   Genes: YALI1_B04309g [YALI1B04309g]

6. 3-(indol-3-yl)pyruvate carboxy-lyase [(2-indol-3-yl)acetaldehyde-forming]
   H+_p+1 + Indolepyruvate => carbon dioxide + Indole-3-acetaldehyde  (cytoplasm)

7. Indole-3-acetaldehyde:NAD+ oxidoreductase
   H2O + NAD + Indole-3-acetaldehyde => 2 H+_p+1 + NADH + indole-3-acetate  (cytoplasm)
   Genes: YALI1_B02194g [YALI1B02194g] or YALI1_C04093g [YALI1C04093g] or YALI1_E00588g [YALI1E00588g] or YALI1_F31215g [YALI1F31215g]

8. kynurenine aminotransferase
   pyruvate + L-kynurenine <=> L-alanine + kynurenic acid + H2O  (cytoplasm)
   Genes: YALI1_E34072g [YALI1E34072g]

9. spontaneous kynurenic acid to quinaldic acid
   kynurenic acid => quinaldic acid  (cytoplasm)

10. kynureninase, EC 3.7.1.3
   H2O + L-kynurenine => H+_p+1 + L-alanine + anthranilate  (cytoplasm)
   Genes: YALI1_B29867g [YALI1B29867g]

11. tryptophan transaminase, EC 2.6.1.27, 2.6.1.57
   2-oxoglutarate + L-tryptophan => L-glutamate + indole-3-pyruvate + H+_p+1  (cytoplasm)
   Genes: YALI1_E24922g [YALI1E24922g]

12. tryptophanyl-tRNA synthetase, EC 6.1.1.2
   ATP + L-tryptophan + tRNA(Trp) => AMP + diphosphate + Trp-tRNA(Trp)  (cytoplasm)
   Genes: YALI1_B12010g [YALI1B12010g]

13. tryptophanyl-tRNA synthetase, EC 6.1.1.2
   ATP + L-tryptophan + tRNA(Trp), mitchondrial => AMP + diphosphate + Trp-tRNA(Trp)  (mitochondria)
   Genes: YALI1_C25598g [YALI1C25598g]

14. L-Tryptophan:2-oxoglutarate aminotransferase, EC 2.6.1.57
   2-oxoglutarate + L-Tryptophan => L-glutamate + Indolepyruvate  (cytoplasm)
   Genes: YALI1_E24922g [YALI1E24922g]

15. Indole-3-acetamide amidohydrolase, EC 3.5.1.4
   H2O + (Indol-3-yl)acetamide => ammonium + indole-3-acetate  (cytoplasm)
   Genes: YALI1_E41276g [YALI1E41276g] or YALI1_F21875g [YALI1F21875g]

Genes: YALI1_B29867g, YALI1_B04309g, YALI1_D12493g, YALI1_F33861g, YALI1_E34072g, YALI1_E24922g, YALI1_B12010g, YALI1_C25598g, YALI1_B02194g, YALI1_C04093g, YALI1_E00588g, YALI1_F31215g, YALI1_E41276g, YALI1_F21875g

Subsystem: Tryptophan metabolism